Transport, Outer Membrane Porin in Campylobacter hyointestinalis subsp hyointestinalis LMG 9260
Subsystem of EMBL GEMs Campylobacter hyointestinalis subsp hyointestinalis LMG 9260, a genome-scale metabolic model of Campylobacter hyointestinalis subsp hyointestinalis LMG 9260. It holds 51 reactions and 2 genes.
The model file names no subsystems; reactions are grouped by the subsystem or pathway that their identifiers have in BiGG, VMH, KEGG or MetaCyc, so a group may be only a fragment of its pathway.

1. LalaDgluMdapDala (pentapeptide) transport via diffusion (extracellular to periplasm)
   L-alanine-D-glutamate-meso-2,6-diaminoheptanedioate-D-alanine [extracellular space] ⇌ L-alanine-D-glutamate-meso-2,6-diaminoheptanedioate-D-alanine [periplasm]

2. 4-aminobutyrate transport via diffusion (extracellular to periplasm)
   4-Aminobutanoate [extracellular space] ⇌ 4-Aminobutanoate [periplasm]

3. Acetate transport via diffusion (extracellular to periplasm)
   Acetate [extracellular space] ⇌ Acetate [periplasm]
   Genes: WP_034963651.1

4. Adenine transport via diffusion (extracellular to periplasm)
   Adenine [extracellular space] ⇌ Adenine [periplasm]

5. GlcNAc-anhMurNAc transport via diffusion (extracellular to periplasm)
   N-Acetyl-D-glucosamine(anhydrous)N-Acetylmuramic acid [extracellular space] ⇌ N-Acetyl-D-glucosamine(anhydrous)N-Acetylmuramic acid [periplasm]

6. L-asparagine transport via diffusion (extracellular to periplasm)
   L-Asparagine [extracellular space] ⇌ L-Asparagine [periplasm]

7. Arsenite transport via diffusion (extracellular to periplasm)
   Arsenite [extracellular space] ⇌ Arsenite [periplasm]

8. Butyrate transport via diffusion (extracellular to periplasm)
   Butyrate (n-C4:0) [extracellular space] ⇌ Butyrate (n-C4:0) [periplasm]
   Genes: WP_034963651.1

9. Calcium (Ca+2) transport via diffusion (extracellular to periplasm), EC 3.6.3.8
   Calcium [extracellular space] ⇌ Calcium [periplasm]
   Genes: WP_034963651.1

10. Cadmium (Cd+2) transport via diffusion (extracellular to periplasm)
   Cadmium [extracellular space] ⇌ Cadmium [periplasm]
   Genes: WP_034963651.1

11. Chloride (Cl-1) transport via diffusion (extracellular to periplasm)
   Chloride [extracellular space] ⇌ Chloride [periplasm]
   Genes: WP_034963651.1

12. CO2 transport via diffusion (extracellular to periplasm)
   CO2 [extracellular space] ⇌ CO2 [periplasm]
   Genes: WP_034963651.1

13. Cobalt (Co+2) transport via diffusion (extracellular to periplasm)
   Co2+ [extracellular space] ⇌ Co2+ [periplasm]
   Genes: WP_034963651.1

14. Copper (Cu+2) transport via diffusion (extracellular to periplasm)
   Cu2+ [extracellular space] ⇌ Cu2+ [periplasm]
   Genes: WP_034963651.1

15. Decanoate transport via diffusion (extracellular to periplasm)
   Decanoate (n-C10:0) [extracellular space] ⇌ Decanoate (n-C10:0) [periplasm]

16. Ethanol transport via diffusion (extracellular to periplasm)
   Ethanol [extracellular space] ⇌ Ethanol [periplasm]
   Genes: WP_034963651.1

17. Iron (II) transport via diffusion (extracellular to periplasm)
   Fe2+ [extracellular space] ⇌ Fe2+ [periplasm]
   Genes: WP_034963651.1

18. Iron (III) transport via diffusion (extracellular to periplasm)
   Fe3+ [extracellular space] ⇌ Fe3+ [periplasm]
   Genes: WP_034963651.1

19. Formate transport via diffusion (extracellular to periplasm)
   Formate [extracellular space] ⇌ Formate [periplasm]
   Genes: WP_034963651.1

20. Fumarate transport via diffusion (extracellular to periplasm)
   Fumarate [extracellular space] ⇌ Fumarate [periplasm]

21. D-glucuronat transport via diffusion (extracellular to periplasm)
   D-Glucuronate [extracellular space] ⇌ D-Glucuronate [periplasm]
   Genes: WP_034963651.1

22. L-glutamine transport via diffusion (extracellular to periplasm)
   L-Glutamine [extracellular space] ⇌ L-Glutamine [periplasm]

23. H2O transport via diffusion (extracellular to periplasm)
   H2O [extracellular space] ⇌ H2O [periplasm]
   Genes: WP_034961976.1 or WP_034963651.1 (can also be spontaneous)

24. Hydrogen transport via diffusion (extracellular to periplasm)
   H2 [extracellular space] ⇌ H2 [periplasm]
   Genes: WP_034963651.1

25. Proton transport via diffusion (extracellular to periplasm)
   H+ [extracellular space] ⇌ H+ [periplasm]
   Genes: WP_034963651.1

26. Hypoxanthine transport via diffusion (extracellular to periplasm)
   Hypoxanthine [extracellular space] ⇌ Hypoxanthine [periplasm]
   Genes: WP_034963651.1

27. L-isoleucine transport via diffusion (extracellular to periplasm)
   L-Isoleucine [extracellular space] ⇌ L-Isoleucine [periplasm]
   Genes: WP_034963651.1

28. Potassium transport via diffusion (extracellular to periplasm)
   Potassium [extracellular space] ⇌ Potassium [periplasm]
   Genes: WP_034963651.1

29. L-alanyl-L-glutamate transport via diffusion (extracellular to periplasm)
   L-alanine-L-glutamate [extracellular space] ⇌ L-alanine-L-glutamate [periplasm]

30. L-leucine transport via diffusion (extracellular to periplasm)
   L-Leucine [extracellular space] ⇌ L-Leucine [periplasm]
   Genes: WP_034963651.1

31. L-lysine transport via diffusion (extracellular to periplasm)
   L-Lysine [extracellular space] ⇌ L-Lysine [periplasm]
   Genes: WP_034963651.1

32. Methanol transport via diffusion (extracellular to periplasm)
   Methanol [extracellular space] ⇌ Methanol [periplasm]
   Genes: WP_034963651.1

33. Magnesium (Mg+2) transport via diffusion (extracellular to periplasm)
   Magnesium [extracellular space] ⇌ Magnesium [periplasm]
   Genes: WP_034963651.1

34. Manganese (Mn+2) transport via diffusion (extracellular to periplasm)
   Mn2+ [extracellular space] ⇌ Mn2+ [periplasm]
   Genes: WP_034963651.1

35. Nitrious oxide transport via diffusion (extracellular to periplasm)
   Nitrous oxide [extracellular space] ⇌ Nitrous oxide [periplasm]

36. Sodium transport via diffusion (extracellular to periplasm)
   Sodium [extracellular space] ⇌ Sodium [periplasm]
   Genes: WP_034963651.1

37. Ammonia transport via diffusion (extracellular to periplasm)
   Ammonium [extracellular space] ⇌ Ammonium [periplasm]
   Genes: WP_034963651.1 (can also be spontaneous)

38. Nickel transport via diffusion (extracellular to periplasm)
   Nickel [extracellular space] ⇌ Nickel [periplasm]
   Genes: WP_034963651.1

39. Nitrite transport via diffusion (extracellular to periplasm)
   Nitrite [extracellular space] ⇌ Nitrite [periplasm]
   Genes: WP_034963651.1

40. Nitrate transport via diffusion (extracellular to periplasm)
   Nitrate [extracellular space] ⇌ Nitrate [periplasm]
   Genes: WP_034963651.1

41. Oxaloacetate transport via diffusion extracellular to periplasm, EC 5.3.2.2
   Oxaloacetate [extracellular space] ⇌ Oxaloacetate [periplasm]

42. Octanoate transport via diffusion (extracellular to periplasm)
   Octanoate (n-C8:0) [extracellular space] ⇌ Octanoate (n-C8:0) [periplasm]

43. Orotate transport via diffusion (extracellular to periplasm)
   Orotate [extracellular space] ⇌ Orotate [periplasm]

44. Phosphate transport via diffusion (extracellular to periplasm)
   Phosphate [extracellular space] ⇌ Phosphate [periplasm]
   Genes: WP_034963651.1

45. Propionate transport via diffusion
   Propionate (n-C3:0) [extracellular space] ⇌ Propionate (n-C3:0) [periplasm]
   Genes: WP_034963651.1

46. L-proline transport via diffusion (extracellular to periplasm)
   L-Proline [extracellular space] ⇌ L-Proline [periplasm]

47. Pyruvate transport via diffusion (extracellular to periplasm)
   Pyruvate [extracellular space] ⇌ Pyruvate [periplasm]
   Genes: WP_034963651.1

48. Sulfate transport via diffusion (extracellular to periplasm)
   Sulfate [extracellular space] ⇌ Sulfate [periplasm]
   Genes: WP_034963651.1

49. L-threonine transport via diffusion (extracellular to periplasm)
   L-Threonine [extracellular space] ⇌ L-Threonine [periplasm]

50. L-valine transport via diffusion (extracellular to periplasm)
   L-Valine [extracellular space] ⇌ L-Valine [periplasm]
   Genes: WP_034963651.1

51. Zinc (Zn+2) transport via diffusion (extracellular to periplasm)
   Zinc [extracellular space] ⇌ Zinc [periplasm]
   Genes: WP_034963651.1

Genes: WP_034963651.1, WP_034961976.1